A KEGG organism pathway
Organism: Lysinibacter sp. HNR (Prokaryotes > Bacteria > Actinomycetota > Lysinibacter)
The steps and any description are KEGG's general ones. This genome's genes are matched to them by orthology.
Only part of this genome's gene assignments is listed here.

Reaction sequence 1
1) Pyruvate => (S)-2-Acetolactate. (S)-2-Acetolactate + CO2 <=> 2 Pyruvate (R00226, EC 2.2.1.6). Catalysed by acetolactate synthase I/II/III large subunit: FrondiHNR_01755, FrondiHNR_04375; acetolactate synthase I/III small subunit: ilvN (FrondiHNR_04380).
2) (S)-2-Acetolactate <=> 3-Hydroxy-3-methyl-2-oxobutanoic acid (R05071, EC 1.1.1.86). Catalysed by ketol-acid reductoisomerase: ilvC (FrondiHNR_04385).
3) 3-Hydroxy-3-methyl-2-oxobutanoic acid => (R)-2,3-Dihydroxy-3-methylbutanoate. (R)-2,3-Dihydroxy-3-methylbutanoate + NADP+ <=> 3-Hydroxy-3-methyl-2-oxobutanoic acid + NADPH + H+ (R04440, EC 1.1.1.86). Catalysed by ketol-acid reductoisomerase: ilvC.
Alternative to steps 2-3: (S)-2-Acetolactate => (R)-2,3-Dihydroxy-3-methylbutanoate. (R)-2,3-Dihydroxy-3-methylbutanoate + NADP+ <=> (S)-2-Acetolactate + NADPH + H+ (R04439, EC 1.1.1.86). Catalysed by ketol-acid reductoisomerase: ilvC.
4) (R)-2,3-Dihydroxy-3-methylbutanoate => 3-Methyl-2-oxobutanoic acid. (R)-2,3-Dihydroxy-3-methylbutanoate <=> 3-Methyl-2-oxobutanoic acid + H2O (R04441, EC 4.2.1.9). Catalysed by dihydroxy-acid dehydratase: ilvD (FrondiHNR_04370).
5) 3-Methyl-2-oxobutanoic acid <=> L-Valine. L-Valine + 2-Oxoglutarate <=> 3-Methyl-2-oxobutanoic acid + L-Glutamate (R01214, EC 2.6.1.42). Catalysed by branched-chain amino acid aminotransferase: FrondiHNR_02775.
6) New starting compound: 2-Oxobutanoate => (S)-2-Aceto-2-hydroxybutanoate. Pyruvate + 2-Oxobutanoate <=> (S)-2-Aceto-2-hydroxybutanoate + CO2 (R08648, EC 2.2.1.6). Catalysed by acetolactate synthase I/II/III large subunit: FrondiHNR_01755, FrondiHNR_04375; acetolactate synthase I/III small subunit: ilvN.
7) (S)-2-Aceto-2-hydroxybutanoate <=> (R)-3-Hydroxy-3-methyl-2-oxopentanoate (R05069, EC 1.1.1.86). Catalysed by ketol-acid reductoisomerase: ilvC.
8) (R)-3-Hydroxy-3-methyl-2-oxopentanoate => (R)-2,3-Dihydroxy-3-methylpentanoate. (R)-2,3-Dihydroxy-3-methylpentanoate + NADP+ <=> (R)-3-Hydroxy-3-methyl-2-oxopentanoate + NADPH + H+ (R05068, EC 1.1.1.86). Catalysed by ketol-acid reductoisomerase: ilvC.
9) (R)-2,3-Dihydroxy-3-methylpentanoate => (S)-3-Methyl-2-oxopentanoic acid. (R)-2,3-Dihydroxy-3-methylpentanoate <=> (S)-3-Methyl-2-oxopentanoic acid + H2O (R05070, EC 4.2.1.9). Catalysed by dihydroxy-acid dehydratase: ilvD.
10) (S)-3-Methyl-2-oxopentanoic acid <=> L-Isoleucine. L-Isoleucine + 2-Oxoglutarate <=> (S)-3-Methyl-2-oxopentanoic acid + L-Glutamate (R02199, EC 2.6.1.42). Catalysed by branched-chain amino acid aminotransferase: FrondiHNR_02775.

Reaction sequence 2
1) Oxaloacetate + Acetyl-CoA => Citrate. Citrate + CoA <=> Acetyl-CoA + H2O + Oxaloacetate (R00351, EC 2.3.3.1). Catalysed by citrate synthase: FrondiHNR_05495, FrondiHNR_10740.
2) Citrate => Isocitrate. Citrate <=> cis-Aconitate + H2O (R01325, EC 4.2.1.3). Catalysed by aconitate hydratase: FrondiHNR_07510. Then: Isocitrate <=> cis-Aconitate + H2O (R01900, EC 4.2.1.3). Catalysed by aconitate hydratase: FrondiHNR_07510. Alternatively: Citrate <=> Isocitrate (R01324, EC 4.2.1.3). Catalysed by aconitate hydratase: FrondiHNR_07510.
3) Isocitrate => 2-Oxoglutarate. Isocitrate + NADP+ <=> Oxalosuccinate + NADPH + H+ (R01899, EC 1.1.1.42). Catalysed by isocitrate dehydrogenase: FrondiHNR_03595. Then: Oxalosuccinate <=> 2-Oxoglutarate + CO2 (R00268, EC 1.1.1.42). Catalysed by isocitrate dehydrogenase: FrondiHNR_03595. Alternatively: Isocitrate + NADP+ <=> 2-Oxoglutarate + CO2 + NADPH + H+ (R00267, EC 1.1.1.42). Catalysed by isocitrate dehydrogenase: FrondiHNR_03595.

Reaction sequence 3
1) L-Glutamate => N-Acetyl-L-glutamate. Acetyl-CoA + L-Glutamate <=> CoA + N-Acetyl-L-glutamate (R00259, EC 2.3.1.1). Catalysed by amino-acid N-acetyltransferase: FrondiHNR_10105; glutamate N-acetyltransferase / amino-acid N-acetyltransferase: argJ (FrondiHNR_03180).
2) N-Acetyl-L-glutamate => N-Acetyl-L-glutamate 5-phosphate. ATP + N-Acetyl-L-glutamate <=> ADP + N-Acetyl-L-glutamate 5-phosphate (R02649, EC 2.7.2.8). Catalysed by acetylglutamate kinase: argB (FrondiHNR_03185).
3) N-Acetyl-L-glutamate 5-phosphate => N-Acetyl-L-glutamate 5-semialdehyde. N-Acetyl-L-glutamate 5-semialdehyde + Orthophosphate + NADP+ <=> N-Acetyl-L-glutamate 5-phosphate + NADPH + H+ (R03443, EC 1.2.1.38). Catalysed by N-acetyl-gamma-glutamyl-phosphate reductase: argC (FrondiHNR_03175).
4) N-Acetyl-L-glutamate 5-semialdehyde => N-Acetylornithine. N-Acetylornithine + 2-Oxoglutarate <=> N-Acetyl-L-glutamate 5-semialdehyde + L-Glutamate (R02283, EC 2.6.1.11). Catalysed by acetylornithine/N-succinyldiaminopimelate aminotransferase: FrondiHNR_03190.
5) N-Acetylornithine => L-Ornithine. N-Acetylornithine + L-Glutamate <=> L-Ornithine + N-Acetyl-L-glutamate (R02282, EC 2.3.1.35). Catalysed by glutamate N-acetyltransferase / amino-acid N-acetyltransferase: argJ.

Reaction sequence 4
1) 3-Methyl-2-oxobutanoic acid + Acetyl-CoA => alpha-Isopropylmalate. alpha-Isopropylmalate + CoA <=> Acetyl-CoA + 3-Methyl-2-oxobutanoic acid + H2O (R01213, EC 2.3.3.13). Catalysed by 2-isopropylmalate synthase: FrondiHNR_00050, leuA (FrondiHNR_07840).
2) alpha-Isopropylmalate => (2R,3S)-3-Isopropylmalate. alpha-Isopropylmalate <=> 2-Isopropylmaleate + H2O (R03968, EC 4.2.1.33). Catalysed by 3-isopropylmalate/(R)-2-methylmalate dehydratase large subunit: leuC (FrondiHNR_05615); 3-isopropylmalate/(R)-2-methylmalate dehydratase small subunit: leuD (FrondiHNR_05620). Then: (2R,3S)-3-Isopropylmalate <=> 2-Isopropylmaleate + H2O (R04001, EC 4.2.1.33). Catalysed by 3-isopropylmalate/(R)-2-methylmalate dehydratase large subunit: leuC; 3-isopropylmalate/(R)-2-methylmalate dehydratase small subunit: leuD.
3) (2R,3S)-3-Isopropylmalate => 4-Methyl-2-oxopentanoate. (2R,3S)-3-Isopropylmalate + NAD+ <=> (2S)-2-Isopropyl-3-oxosuccinate + NADH + H+ (R04426, EC 1.1.1.85). Catalysed by 3-isopropylmalate dehydrogenase: FrondiHNR_02770. Then: 4-Methyl-2-oxopentanoate + CO2 <=> (2S)-2-Isopropyl-3-oxosuccinate (R01652). Non-enzymatic.

Reaction sequence 5 (genes listed for only part of it)
1) Pyruvate => (R)-2-Methylmalate. Reaction R07399.
2) (R)-2-Methylmalate => 2-Methylmaleate. (R)-2-Methylmalate <=> 2-Methylmaleate + H2O (R03896, EC 4.2.1.35). Catalysed by 3-isopropylmalate/(R)-2-methylmalate dehydratase large subunit: leuC; 3-isopropylmalate/(R)-2-methylmalate dehydratase small subunit: leuD.
3) 2-Methylmaleate => D-erythro-3-Methylmalate. 2-Methylmaleate + H2O <=> D-erythro-3-Methylmalate (R03898, EC 4.2.1.35). Catalysed by 3-isopropylmalate/(R)-2-methylmalate dehydratase large subunit: leuC; 3-isopropylmalate/(R)-2-methylmalate dehydratase small subunit: leuD.
4) D-erythro-3-Methylmalate => 2-Oxobutanoate. 2-Oxobutanoate + CO2 + NADH + H+ <=> D-erythro-3-Methylmalate + NAD+ (R00994, EC 1.1.1.85). Catalysed by 3-isopropylmalate dehydrogenase: FrondiHNR_02770.

Further reactions
L-Aspartate => 4-Phospho-L-aspartate. ATP + L-Aspartate <=> ADP + 4-Phospho-L-aspartate (R00480, EC 2.7.2.4). Catalysed by aspartate kinase: FrondiHNR_11695.
4-Phospho-L-aspartate => L-Aspartate 4-semialdehyde. L-Aspartate 4-semialdehyde + Orthophosphate + NADP+ <=> 4-Phospho-L-aspartate + NADPH + H+ (R02291, EC 1.2.1.11). Catalysed by aspartate-semialdehyde dehydrogenase: FrondiHNR_11690.
Links 2-Oxoglutarate + L-Phenylalanine and L-Glutamate + Phenylpyruvate. L-Phenylalanine + 2-Oxoglutarate <=> Phenylpyruvate + L-Glutamate (R00694, EC 2.6.1.1). Catalysed by aspartate aminotransferase: FrondiHNR_02550.
Links 2-Oxoglutarate + L-Tyrosine and L-Glutamate + 3-(4-Hydroxyphenyl)pyruvate. L-Tyrosine + 2-Oxoglutarate <=> 3-(4-Hydroxyphenyl)pyruvate + L-Glutamate (R00734, EC 2.6.1.1). Catalysed by aspartate aminotransferase: FrondiHNR_02550.
2-Oxoglutarate => Succinyl-CoA. 2-Oxoglutarate + CoA + NAD+ <=> Succinyl-CoA + CO2 + NADH + H+ (R08549, EC 1.2.1.105). Catalysed by dihydrolipoyl dehydrogenase: lpdA (FrondiHNR_06635); multifunctional 2-oxoglutarate metabolism enzyme: FrondiHNR_10845.
2-Oxoadipate => Glutaryl-CoA. 2-Oxoadipate + CoA + NAD+ <=> Glutaryl-CoA + CO2 + NADH + H+ (R01933, EC 1.2.1.-). Catalysed by dihydrolipoyl dehydrogenase: lpdA.
Pyruvate => Acetyl-CoA. Pyruvate + CoA + NAD+ <=> Acetyl-CoA + CO2 + NADH + H+ (R00209, EC 1.2.1.104). Catalysed by pyruvate dehydrogenase E1 component: aceE (FrondiHNR_06510); dihydrolipoyl dehydrogenase: lpdA; pyruvate dehydrogenase E2 component (dihydrolipoyllysine-residue acetyltransferase): sucB (FrondiHNR_06630).
3-Methyl-2-oxobutanoic acid => 2-Methylpropanoyl-CoA. 3-Methyl-2-oxobutanoic acid + CoA + NAD+ <=> 2-Methylpropanoyl-CoA + CO2 + NADH + H+ (R01210, EC 1.2.1.25). Catalysed by 2-oxoisovalerate dehydrogenase E1 component subunit alpha: FrondiHNR_12885; 2-oxoisovalerate dehydrogenase E1 component subunit beta: FrondiHNR_12880; dihydrolipoyl dehydrogenase: lpdA; 2-oxoisovalerate dehydrogenase E2 component (dihydrolipoyl transacylase): FrondiHNR_12875.
2-Oxobutanoate <=> (S)-2-Aminobutanoate. (S)-2-Aminobutanoate + 2-Oxoglutarate <=> 2-Oxobutanoate + L-Glutamate (R10991, EC 2.6.1.42). Catalysed by branched-chain amino acid aminotransferase: FrondiHNR_02775.
(S)-3-Methyl-2-oxopentanoic acid => (S)-2-Methylbutanoyl-CoA. (S)-3-Methyl-2-oxopentanoic acid + CoA + NAD+ <=> (S)-2-Methylbutanoyl-CoA + CO2 + NADH + H+ (R03171, EC 1.2.1.25). Catalysed by 2-oxoisovalerate dehydrogenase E1 component subunit alpha: FrondiHNR_12885; 2-oxoisovalerate dehydrogenase E1 component subunit beta: FrondiHNR_12880; dihydrolipoyl dehydrogenase: lpdA; 2-oxoisovalerate dehydrogenase E2 component (dihydrolipoyl transacylase): FrondiHNR_12875.
Oxaloacetate <=> L-Aspartate. L-Aspartate + 2-Oxoglutarate <=> Oxaloacetate + L-Glutamate (R00355, EC 2.6.1.1). Catalysed by aspartate aminotransferase: FrondiHNR_02550.
alpha-Isopropylmalate => (2R,3S)-3-Isopropylmalate. (2R,3S)-3-Isopropylmalate <=> alpha-Isopropylmalate (R10170, EC 4.2.1.33). Catalysed by 3-isopropylmalate/(R)-2-methylmalate dehydratase large subunit: leuC; 3-isopropylmalate/(R)-2-methylmalate dehydratase small subunit: leuD.
(2R,3S)-3-Isopropylmalate => 4-Methyl-2-oxopentanoate. (2R,3S)-3-Isopropylmalate + NAD+ <=> 4-Methyl-2-oxopentanoate + CO2 + NADH + H+ (R10052, EC 1.1.1.85). Catalysed by 3-isopropylmalate dehydrogenase: FrondiHNR_02770.
4-Methyl-2-oxopentanoate <=> L-Leucine. L-Leucine + 2-Oxoglutarate <=> 4-Methyl-2-oxopentanoate + L-Glutamate (R01090, EC 2.6.1.42). Catalysed by branched-chain amino acid aminotransferase: FrondiHNR_02775.
4-Methyl-2-oxopentanoate => 3-Methylbutanoyl-CoA. 4-Methyl-2-oxopentanoate + CoA + NAD+ <=> 3-Methylbutanoyl-CoA + CO2 + NADH + H+ (R01651, EC 1.2.1.25). Catalysed by 2-oxoisovalerate dehydrogenase E1 component subunit alpha: FrondiHNR_12885; 2-oxoisovalerate dehydrogenase E1 component subunit beta: FrondiHNR_12880; dihydrolipoyl dehydrogenase: lpdA; 2-oxoisovalerate dehydrogenase E2 component (dihydrolipoyl transacylase): FrondiHNR_12875.
2-(2'-Methylthio)ethylmalic acid <=> 3-(2'-Methylthio)ethylmalic acid (R08620, EC 4.2.1.170). Catalysed by 3-isopropylmalate/(R)-2-methylmalate dehydratase large subunit: leuC.
Links 2-Oxo-5-methylthiopentanoic acid and Homomethionine. 2-Oxo-5-methylthiopentanoic acid + L-Amino acid <=> Homomethionine + 2-Oxo acid (R08622, EC 2.6.1.-). Catalysed by branched-chain amino acid aminotransferase: FrondiHNR_02775.
2-(3'-Methylthio)propylmalic acid <=> 3-(3'-Methylthio)propylmalic acid (R08624, EC 4.2.1.170). Catalysed by 3-isopropylmalate/(R)-2-methylmalate dehydratase large subunit: leuC.
Links 2-Oxo-6-methylthiohexanoic acid and Dihomomethionine. 2-Oxo-6-methylthiohexanoic acid + L-Amino acid <=> Dihomomethionine + 2-Oxo acid (R08626, EC 2.6.1.-). Catalysed by branched-chain amino acid aminotransferase: FrondiHNR_02775.
2-(4'-Methylthio)butylmalic acid <=> 3-(4'-Methylthio)butylmalic acid (R08628, EC 4.2.1.170). Catalysed by 3-isopropylmalate/(R)-2-methylmalate dehydratase large subunit: leuC.
2-(5'-Methylthio)pentylmalic acid <=> 3-(5'-Methylthio)pentylmalic acid (R08634, EC 4.2.1.170). Catalysed by 3-isopropylmalate/(R)-2-methylmalate dehydratase large subunit: leuC.
2-(6'-Methylthio)hexylmalic acid <=> 3-(6'-Methylthio)hexylmalic acid (R08641, EC 4.2.1.170). Catalysed by 3-isopropylmalate/(R)-2-methylmalate dehydratase large subunit: leuC.
2-(7'-Methylthio)heptylmalic acid <=> 3-(7'-Methylthio)heptylmalic acid (R08645, EC 4.2.1.170). Catalysed by 3-isopropylmalate/(R)-2-methylmalate dehydratase large subunit: leuC.

The pathway described above: 2-Oxocarboxylic acid metabolism - Lysinibacter sp. HNR
KEGG pathway lyh01210
Class: Pathway map

Modules complete in this genome
Valine/isoleucine biosynthesis, pyruvate => valine / 2-oxobutanoate => isoleucine (M00019)
Ornithine biosynthesis, glutamate => ornithine (M00028)
Citrate cycle, first carbon oxidation, oxaloacetate => 2-oxoglutarate (M00010)
Citrate cycle, second carbon oxidation, 2-oxoglutarate => oxaloacetate (M00011)
Leucine biosynthesis, 2-oxoisovalerate => 2-oxoisocaproate (M00432)
Pyruvate oxidation, pyruvate => acetyl-CoA (M00307)
